seleno-amino acid detoxification and volatilization III in an organism or community that the file does not name
Subsystem of GCF_000203855.3_ASM20385v3_genomic (zimmmermann-kogadeeva-group/GEMsembler), a genome-scale metabolic model of an organism or community that the file does not name. It holds 4 reactions and 3 genes.

1. L-methionine methanethiol-lyase (deaminating;2-oxobutanoate-forming), EC 4.4.1.11
   H2O + L-Methionine => NH3 + MTTL + 2-Oxobutyrate  (cytosol)
   Genes: NC_004567.2_230756_229623 or NC_004567.2_2264337_2263063 or NC_004567.2_2346458_2345367

2. Selenomethionine methanethiol-lyase (deaminating), EC 4.4.1.1, 4.2.1.15
   H2O + Selenomethionine <=> NH3 + 2-Oxobutyrate + Methaneselenol  (cytosol)
   Genes: NC_004567.2_230756_229623 or NC_004567.2_2346458_2345367 or NC_004567.2_2264337_2263063

3. L-methionine methanethiol-lyase, EC 4.4.1.11
   L-Methionine <=> MTTL + 2-Aminobut-2-enoate  (cytosol)
   Genes: NC_004567.2_230756_229623 or NC_004567.2_2264337_2263063 or NC_004567.2_2346458_2345367

4. 2-Aminobut-2-enoate aminohydrolase (spontaneous), EC 4.4.1.1, 4.2.1.15
   H2O + 2-Aminobut-2-enoate => NH3 + 2-Oxobutyrate  (cytosol)
   Genes: NC_004567.2_230756_229623 or NC_004567.2_2346458_2345367 or NC_004567.2_2264337_2263063

Genes: NC_004567.2_230756_229623, NC_004567.2_2264337_2263063, NC_004567.2_2346458_2345367